Pathway: Phosphotransferase system (PTS) - Hydrogenophaga sp. RAC07
KEGG pathway hyr02060
Organism: Hydrogenophaga sp. RAC07 (Prokaryotes > Bacteria > Betaproteobacteria > Hydrogenophaga)
The steps and any description are KEGG's general ones. This genome's genes are matched to them by orthology.
Only part of this genome's gene assignments is listed here.
Class: Environmental Information Processing > Membrane transport

## Interactions and regulation (reference wiring, genes placed by orthology)
* Key: -> activation, -| inhibition, => induced expression, =| repressed expression, --- binding, -+- dissociation, ..> indirect effect, -/- lost interaction, ... state change.
* D-Mannose is linked to BSY239_4341 [manXa] (relation type not given)
* BSY239_4341 [manXa] is linked to D-Mannose 6-phosphate (relation type not given)

## Genes
* BSY239_4341: PTS system fructose IIA component family protein [K02793; EC 2.7.1.191]
* ptsP (BSY239_4343): phosphoenolpyruvate-protein phosphotransferase [K08483; EC 2.7.3.9]
